Path2Models BMID000000141789: Biosynthesis of unsaturated fatty acids
Organism: Helicobacter pylori (strain HPAG1)
15 reactions and 5 genes.
The model assigns no subsystems; reactions are grouped by the KEGG pathway of their KEGG reaction, so a group may be only a fragment of its pathway. Arrows are two-way because the pipeline did not curate directions.

1. R07765 (MNXR1839_i), EC 1.3.1.93
   H(+) + NADH(2-) + (2E)-Octadecenoyl-[acp] ⇌ Octadecanoyl-[acyl-carrier protein] + NAD(+)  (intracellular)
   Genes: HPAG1_0189
   KEGG R07765

2. R07764 (MNXR148_i), EC 4.2.1.134
   H2O + (2E)-Octadecenoyl-[acp] ⇌ 3-Hydroxyoctadecanoyl-[acp]  (intracellular)
   Genes: HPAG1_1322
   KEGG R07764

3. R07763 (MNXR192_i), EC 1.1.1.100
   H(+) + 3-Oxostearoyl-[acp] + NADPH ⇌ 3-Hydroxyoctadecanoyl-[acp] + NADP(+)  (intracellular)
   Genes: HPAG1_0540
   KEGG R07763

4. R07759 (MNXR60504_i), EC 1.1.1.-, 1.1.1.211, 1.1.1.330
   H(+) + 3-oxooctadecanoyl-CoA(4-) + NADPH ⇌ 3-hydroxyoctadecanoyl-CoA(4-) + NADP(+)  (intracellular)
   Genes: HPAG1_0540
   KEGG R07759

5. R07762 (MNXR36453_i), EC 2.3.1.179, 2.3.1.199, 2.3.1.41
   CO(2) + 3-Oxostearoyl-[acp] + holo-[acyl-carrier protein] ⇌ carboxyacetyl-[acyl-carrier protein] + palmitoyl-[acyl-carrier protein]  (intracellular)
   Genes: HPAG1_0536
   KEGG R07762

6. R08273 (MNXR60725_i), EC 3.1.2.-
   H2O + (13Z,16Z)-Docosadi-13,16-enoyl-CoA ⇌ 2 H(+) + CoA + 13,16-Docosadienoic acid  (intracellular)
   Genes: HPAG1_0872
   KEGG R08273

7. R08188 (MNXR60689_i), EC 3.1.2.-
   H(+) + CoA + nervonate ⇌ (Z)-15-tetracosenoyl-CoA + H2O  (intracellular)
   Genes: HPAG1_0872
   KEGG R08188

8. R08187 (MNXR60688_i), EC 3.1.2.-
   H(+) + erucate + CoA ⇌ (13Z)-docos-13-enoyl-CoA + H2O  (intracellular)
   Genes: HPAG1_0872
   KEGG R08187

9. R08186 (MNXR60687_i), EC 3.1.2.-
   H(+) + CoA + gondoate ⇌ (11Z)-eicos-11-enoyl-CoA + H2O  (intracellular)
   Genes: HPAG1_0872
   KEGG R08186

10. R08185 (MNXR60686_i), EC 3.1.2.-
   H(+) + CoA + lignocerate ⇌ tetracosanoyl-CoA + H2O  (intracellular)
   Genes: HPAG1_0872
   KEGG R08185

11. R08184 (MNXR60685_i), EC 3.1.2.-
   H(+) + CoA + behenate ⇌ behenoyl-CoA + H2O  (intracellular)
   Genes: HPAG1_0872
   KEGG R08184

12. R08191 (MNXR60691_i), EC 3.1.2.-
   H2O + (7Z,10Z,13Z,16Z)-Docosatetraenoyl-CoA ⇌ 2 H(+) + CoA + adrenic acid  (intracellular)
   Genes: HPAG1_0872
   KEGG R08191

13. R08190 (MNXR17916_i), EC 3.1.2.-
   H2O + (11Z,14Z)-icosa-11,14-dienoyl-CoA ⇌ H(+) + eicosadienoate + CoA  (intracellular)
   Genes: HPAG1_0872
   KEGG R08190

14. R08189 (MNXR60690_i), EC 3.1.2.-
   H2O + (7Z,10Z,13Z,16Z,19Z)-Docosapentaenoyl-CoA ⇌ 2 H(+) + CoA + all-cis-7,10,13,16,19-docosapentaenoate  (intracellular)
   Genes: HPAG1_0872
   KEGG R08189

15. R08192 (MNXR60692_i), EC 3.1.2.-
   H2O + eicosatrienoyl-CoA ⇌ H(+) + CoA + eicosatrienoate  (intracellular)
   Genes: HPAG1_0872
   KEGG R08192